iMK1208 (Sco-GEM): Redox Metabolism
Organism: Streptomyces coelicolor A3(2)
4 reactions and 3 genes.
The model file names no subsystems; reactions are grouped by the subsystem or pathway that their identifiers have in BiGG, VMH, KEGG or MetaCyc, so a group may be only a fragment of its pathway.

reaction | equation | compartment | EC | gene rule | PMID
CIGAMS: cys-1L-myo-inositol 2-deoxy-D-glucopyranoside synthase | ATP + L-Cysteine + 1D-myo-inositol 2-deoxy-D-glucopyranoside => AMP + cys-1D-myo-inositol 2-deoxy-D-glucopyranoside + 2 H+ + Diphosphate | cytoplasm | - | SCO1663 | -
MYCTR: mycothiol reductase (nadp dependent) | 2 mycothiol (reduced) + Nicotinamide adenine dinucleotide phosphate <=> H+ + mycothiol (oxidized - dimer) + Nicotinamide adenine dinucleotide phosphate - reduced | cytoplasm | - | - | -
PRDX: Peroxidase (multiple substrates) | Hydrogen peroxide + Methanol => Formaldehyde + 2 H2O | cytoplasm | 1.11.1.21, 1.11.1.6, 1.11.1.7 | SCO0560 | -
ALDD1: aldehyde dehydrogenase (formaldehyde, NAD) | Formaldehyde + H2O + Nicotinamide adenine dinucleotide => Formate + 2 H+ + Nicotinamide adenine dinucleotide - reduced | cytoplasm | 1.2.1.46 | SCO4055 | -

Genes: SCO4055, SCO1663, SCO0560